A KEGG organism pathway
Organism: Lachancea thermotolerans (Eukaryotes > Fungi > Ascomycetes > Saccharomycetes) (part 2 of 8)
Genes are placed on KEGG's reference pathway by orthology. The organism may not use every step.

Reaction sequence 7:
(6) D-erythro-1-(Imidazol-4-yl)glycerol 3-phosphate <=> 3-(Imidazol-4-yl)-2-oxopropyl phosphate. D-erythro-1-(Imidazol-4-yl)glycerol 3-phosphate <=> 3-(Imidazol-4-yl)-2-oxopropyl phosphate + H2O (R03457, EC 4.2.1.19). Catalysed by imidazoleglycerol-phosphate dehydratase: KLTH0D09702g.
(7) 3-(Imidazol-4-yl)-2-oxopropyl phosphate <=> L-Histidinol phosphate. L-Histidinol phosphate + 2-Oxoglutarate <=> 3-(Imidazol-4-yl)-2-oxopropyl phosphate + L-Glutamate (R03243, EC 2.6.1.9). Catalysed by histidinol-phosphate aminotransferase: KLTH0G09614g.
(8) L-Histidinol phosphate <=> L-Histidinol. L-Histidinol phosphate + H2O <=> L-Histidinol + Orthophosphate (R03013, EC 3.1.3.15). Catalysed by histidinol-phosphatase (PHP family): KLTH0H13068g.
(9) L-Histidinol <=> L-Histidinal. L-Histidinol + NAD+ <=> L-Histidinal + NADH + H+ (R03012, EC 1.1.1.23). Catalysed by phosphoribosyl-ATP pyrophosphohydrolase / phosphoribosyl-AMP cyclohydrolase / histidinol dehydrogenase: KLTH0F01430g.
(10) L-Histidinal <=> L-Histidine. L-Histidinal + H2O + NAD+ <=> L-Histidine + NADH + H+ (R01163, EC 1.1.1.23). Catalysed by phosphoribosyl-ATP pyrophosphohydrolase / phosphoribosyl-AMP cyclohydrolase / histidinol dehydrogenase: KLTH0F01430g.

Reaction sequence 8:
(1) 2-Oxoglutarate + Acetyl-CoA <=> (R)-2-Hydroxybutane-1,2,4-tricarboxylate. Acetyl-CoA + H2O + 2-Oxoglutarate <=> (R)-2-Hydroxybutane-1,2,4-tricarboxylate + CoA (R00271, EC 2.3.3.14). Catalysed by homocitrate synthase: KLTH0E12848g, KLTH0H02486g.
(2) (R)-2-Hydroxybutane-1,2,4-tricarboxylate <=> (Z)-But-1-ene-1,2,4-tricarboxylate. (R)-2-Hydroxybutane-1,2,4-tricarboxylate <=> (Z)-But-1-ene-1,2,4-tricarboxylate + H2O (R03444, EC 4.2.1.-). Catalysed by homoaconitase: KLTH0F03586g.
(3) (Z)-But-1-ene-1,2,4-tricarboxylate <=> Homoisocitrate. Homoisocitrate <=> (Z)-But-1-ene-1,2,4-tricarboxylate + H2O (R04371, EC 4.2.1.36). Catalysed by homoaconitate hydratase: KLTH0E10582g.
(4) Homoisocitrate <=> 2-Oxoadipate. Homoisocitrate + NAD+ <=> 2-Oxoadipate + CO2 + NADH + H+ (R01934, EC 1.1.1.87). Catalysed by homoisocitrate dehydrogenase: KLTH0G10384g.
(5) 2-Oxoadipate <=> L-2-Aminoadipate. L-2-Aminoadipate + 2-Oxoglutarate <=> 2-Oxoadipate + L-Glutamate (R01939, EC 2.6.1.39). Catalysed by aromatic amino acid aminotransferase I / 2-aminoadipate transaminase: KLTH0E07678g, KLTH0G02002g.
(6) L-2-Aminoadipate <=> L-2-Aminoadipate adenylate. L-2-Aminoadipate + ATP <=> L-2-Aminoadipate adenylate + Diphosphate (R03098, EC 1.2.1.95). Catalysed by L-2-aminoadipate reductase: KLTH0F10384g.
(7) L-2-Aminoadipate adenylate <=> alpha-Aminoadipoyl-S-acyl enzyme. L-2-Aminoadipate adenylate + Holo-Lys2 <=> alpha-Aminoadipoyl-S-acyl enzyme + AMP (R04863, EC 1.2.1.95). Catalysed by L-2-aminoadipate reductase: KLTH0F10384g.
(8) alpha-Aminoadipoyl-S-acyl enzyme <=> L-2-Aminoadipate 6-semialdehyde. alpha-Aminoadipoyl-S-acyl enzyme + NADPH + H+ <=> L-2-Aminoadipate 6-semialdehyde + Holo-Lys2 + NADP+ (R04390, EC 1.2.1.95). Catalysed by L-2-aminoadipate reductase: KLTH0F10384g.
(9) L-2-Aminoadipate 6-semialdehyde <=> N6-(L-1,3-Dicarboxypropyl)-L-lysine. N6-(L-1,3-Dicarboxypropyl)-L-lysine + NADP+ + H2O <=> L-Glutamate + L-2-Aminoadipate 6-semialdehyde + NADPH + H+ (R02315, EC 1.5.1.10). Catalysed by saccharopine dehydrogenase (NADP+, L-glutamate forming): KLTH0A07590g.
(10) N6-(L-1,3-Dicarboxypropyl)-L-lysine <=> L-Lysine. N6-(L-1,3-Dicarboxypropyl)-L-lysine + NAD+ + H2O <=> L-Lysine + 2-Oxoglutarate + NADH + H+ (R00715, EC 1.5.1.7). Catalysed by saccharopine dehydrogenase (NAD+, L-lysine forming): KLTH0C00594g.

Reaction sequence 9 (genes listed for only part of it):
(1) 5-Phospho-alpha-D-ribose 1-diphosphate + L-Glutamine <=> 5-Phosphoribosylamine. 5-Phosphoribosylamine + Diphosphate + L-Glutamate <=> L-Glutamine + 5-Phospho-alpha-D-ribose 1-diphosphate + H2O (R01072, EC 2.4.2.14). Catalysed by amidophosphoribosyltransferase: KLTH0B09460g.
(2) 5-Phosphoribosylamine <=> 5'-Phosphoribosylglycinamide. ATP + 5-Phosphoribosylamine + Glycine <=> ADP + Orthophosphate + 5'-Phosphoribosylglycinamide (R04144, EC 6.3.4.13). Catalysed by phosphoribosylamine--glycine ligase / phosphoribosylformylglycinamidine cyclo-ligase: KLTH0G00946g.
(3) 5'-Phosphoribosylglycinamide <=> 5'-Phosphoribosyl-N-formylglycinamide. 10-Formyltetrahydrofolate + 5'-Phosphoribosylglycinamide <=> Tetrahydrofolate + 5'-Phosphoribosyl-N-formylglycinamide (R04325, EC 2.1.2.2). Catalysed by phosphoribosylglycinamide formyltransferase: KLTH0G03190g.
(4) 5'-Phosphoribosyl-N-formylglycinamide <=> 2-(Formamido)-N1-(5'-phosphoribosyl)acetamidine. ATP + 5'-Phosphoribosyl-N-formylglycinamide + L-Glutamine + H2O <=> ADP + Orthophosphate + 2-(Formamido)-N1-(5'-phosphoribosyl)acetamidine + L-Glutamate (R04463, EC 6.3.5.3). Catalysed by phosphoribosylformylglycinamidine synthase: KLTH0D13332g.
(5) 2-(Formamido)-N1-(5'-phosphoribosyl)acetamidine <=> Aminoimidazole ribotide. ATP + 2-(Formamido)-N1-(5'-phosphoribosyl)acetamidine <=> ADP + Orthophosphate + Aminoimidazole ribotide (R04208, EC 6.3.3.1). Catalysed by phosphoribosylamine--glycine ligase / phosphoribosylformylglycinamidine cyclo-ligase: KLTH0G00946g.
(6) Aminoimidazole ribotide <=> 5-Carboxyamino-1-(5-phospho-D-ribosyl)imidazole. Reaction R07404. No gene is listed for this step.
(7) 5-Carboxyamino-1-(5-phospho-D-ribosyl)imidazole <=> 1-(5-Phospho-D-ribosyl)-5-amino-4-imidazolecarboxylate. Reaction R07405. No gene is listed for this step.
Alternative to steps 6-7: Aminoimidazole ribotide <=> 1-(5-Phospho-D-ribosyl)-5-amino-4-imidazolecarboxylate. 1-(5-Phospho-D-ribosyl)-5-amino-4-imidazolecarboxylate <=> Aminoimidazole ribotide + CO2 (R04209, EC 4.1.1.21). Catalysed by phosphoribosylaminoimidazole carboxylase: KLTH0F15532g.
(8) 1-(5-Phospho-D-ribosyl)-5-amino-4-imidazolecarboxylate <=> 1-(5'-Phosphoribosyl)-5-amino-4-(N-succinocarboxamide)-imidazole. ATP + 1-(5-Phospho-D-ribosyl)-5-amino-4-imidazolecarboxylate + L-Aspartate <=> ADP + Orthophosphate + 1-(5'-Phosphoribosyl)-5-amino-4-(N-succinocarboxamide)-imidazole (R04591, EC 6.3.2.6). Catalysed by phosphoribosylaminoimidazole-succinocarboxamide synthase: KLTH0E16082g.
(9) 1-(5'-Phosphoribosyl)-5-amino-4-(N-succinocarboxamide)-imidazole <=> 1-(5'-Phosphoribosyl)-5-amino-4-imidazolecarboxamide. 1-(5'-Phosphoribosyl)-5-amino-4-(N-succinocarboxamide)-imidazole <=> Fumarate + 1-(5'-Phosphoribosyl)-5-amino-4-imidazolecarboxamide (R04559, EC 4.3.2.2). Catalysed by adenylosuccinate lyase: KLTH0A03344g.
(10) 1-(5'-Phosphoribosyl)-5-amino-4-imidazolecarboxamide <=> 1-(5'-Phosphoribosyl)-5-formamido-4-imidazolecarboxamide. 10-Formyltetrahydrofolate + 1-(5'-Phosphoribosyl)-5-amino-4-imidazolecarboxamide <=> Tetrahydrofolate + 1-(5'-Phosphoribosyl)-5-formamido-4-imidazolecarboxamide (R04560, EC 2.1.2.3). Catalysed by phosphoribosylaminoimidazolecarboxamide formyltransferase / IMP cyclohydrolase: KLTH0E08998g.
(11) 1-(5'-Phosphoribosyl)-5-formamido-4-imidazolecarboxamide <=> IMP. IMP + H2O <=> 1-(5'-Phosphoribosyl)-5-formamido-4-imidazolecarboxamide (R01127, EC 3.5.4.10). Catalysed by phosphoribosylaminoimidazolecarboxamide formyltransferase / IMP cyclohydrolase: KLTH0E08998g.

Reaction sequence 10:
(1) alpha-D-Glucose <=> alpha-D-Glucose 6-phosphate. ATP + alpha-D-Glucose <=> ADP + alpha-D-Glucose 6-phosphate (R01786, EC 2.7.1.1). Catalysed by hexokinase: KLTH0D16522g, KLTH0F01144g, KLTH0G00440g.
(2) alpha-D-Glucose 6-phosphate <=> D-Fructose 6-phosphate. Reaction R13199 (KLTH0E12672g), as in step 9 of reaction sequence 5.
(3) D-Fructose 6-phosphate <=> D-Fructose 1,6-bisphosphate. ATP + D-Fructose 6-phosphate <=> ADP + D-Fructose 1,6-bisphosphate (R00756, EC 2.7.1.11). Catalysed by 6-phosphofructokinase 1: KLTH0A05874g, KLTH0B04576g.
(4) D-Fructose 1,6-bisphosphate <=> Glycerone phosphate + D-Glyceraldehyde 3-phosphate (R01068, EC 4.1.2.13). Catalysed by fructose-bisphosphate aldolase, class II: KLTH0D08250g.
(5) Glycerone phosphate <=> D-Glyceraldehyde 3-phosphate. D-Glyceraldehyde 3-phosphate <=> Glycerone phosphate (R01015, EC 5.3.1.1). Catalysed by triosephosphate isomerase (TIM): KLTH0C05104g.
(6) D-Glyceraldehyde 3-phosphate <=> 3-Phospho-D-glyceroyl phosphate. D-Glyceraldehyde 3-phosphate + Orthophosphate + NAD+ <=> 3-Phospho-D-glyceroyl phosphate + NADH + H+ (R01061, EC 1.2.1.12). Catalysed by glyceraldehyde 3-phosphate dehydrogenase (phosphorylating): KLTH0B01958g, KLTH0G15730g.
(7) 3-Phospho-D-glyceroyl phosphate <=> 3-Phospho-D-glycerate. ATP + 3-Phospho-D-glycerate <=> ADP + 3-Phospho-D-glyceroyl phosphate (R01512, EC 2.7.2.3). Catalysed by phosphoglycerate kinase: KLTH0H13640g.
(8) 3-Phospho-D-glycerate <=> 2-Phospho-D-glycerate. 2-Phospho-D-glycerate <=> 3-Phospho-D-glycerate (R01518, EC 5.4.2.11). Catalysed by 2,3-bisphosphoglycerate-dependent phosphoglycerate mutase: KLTH0F06688g, KLTH0G07392g.
(9) 2-Phospho-D-glycerate <=> Phosphoenolpyruvate. 2-Phospho-D-glycerate <=> Phosphoenolpyruvate + H2O (R00658, EC 4.2.1.11). Catalysed by enolase 1/2/3: KLTH0B08514g.
(10) Phosphoenolpyruvate <=> Pyruvate. ATP + Pyruvate <=> ADP + Phosphoenolpyruvate (R00200, EC 2.7.1.40). Catalysed by pyruvate kinase: KLTH0D01496g.

Reaction sequence 11 (genes listed for only part of it):
(1) L-Aspartate <=> 4-Phospho-L-aspartate. ATP + L-Aspartate <=> ADP + 4-Phospho-L-aspartate (R00480, EC 2.7.2.4). Catalysed by aspartate kinase: KLTH0A04004g.
(2) 4-Phospho-L-aspartate <=> L-Aspartate 4-semialdehyde. L-Aspartate 4-semialdehyde + Orthophosphate + NADP+ <=> 4-Phospho-L-aspartate + NADPH + H+ (R02291, EC 1.2.1.11). Catalysed by aspartate-semialdehyde dehydrogenase: KLTH0G11814g.
(3) L-Aspartate 4-semialdehyde <=> L-Homoserine. L-Homoserine + NAD+ <=> L-Aspartate 4-semialdehyde + NADH + H+ (R01773, EC 1.1.1.3). Catalysed by homoserine dehydrogenase: KLTH0D17446g. Alternatively: L-Homoserine + NADP+ <=> L-Aspartate 4-semialdehyde + NADPH + H+ (R01775, EC 1.1.1.3). Catalysed by homoserine dehydrogenase: KLTH0D17446g.
(4) L-Homoserine <=> O-Succinyl-L-homoserine. Succinyl-CoA + L-Homoserine <=> CoA + O-Succinyl-L-homoserine (R01777, EC 2.3.1.46). Catalysed by homoserine O-acetyltransferase/O-succinyltransferase: KLTH0F02046g.
(5) O-Succinyl-L-homoserine <=> L-Cystathionine. O-Succinyl-L-homoserine + L-Cysteine <=> L-Cystathionine + Succinate (R03260, EC 2.5.1.48). Catalysed by cystathionine gamma-synthase: KLTH0D17930g, KLTH0G00418g.
(6) From the product of step 3: L-Homoserine <=> O-Phospho-L-homoserine. ATP + L-Homoserine <=> ADP + O-Phospho-L-homoserine (R01771, EC 2.7.1.39). Catalysed by homoserine kinase: KLTH0G07084g.
(7) O-Phospho-L-homoserine <=> L-Cystathionine. Reaction R13363. No gene is listed for this step.
(8) L-Cystathionine <=> L-Homocysteine. L-Cystathionine + H2O <=> L-Homocysteine + Ammonia + Pyruvate (R01286, EC 4.4.1.13). Catalysed by cysteine-S-conjugate beta-lyase: KLTH0E06644g.
(9) L-Homocysteine <=> L-Methionine. 5-Methyltetrahydropteroyltri-L-glutamate + L-Homocysteine <=> Tetrahydropteroyltri-L-glutamate + L-Methionine (R04405, EC 2.1.1.14). Catalysed by 5-methyltetrahydropteroyltriglutamate--homocysteine methyltransferase: KLTH0C07018g.

Reaction sequence 12:
(1) ADP <=> dADP. dADP + Thioredoxin disulfide + H2O <=> Thioredoxin + ADP (R02017, EC 1.17.4.1). Catalysed by ribonucleoside-diphosphate reductase subunit M1: KLTH0A04686g, KLTH0D09922g; ribonucleoside-diphosphate reductase subunit M2: KLTH0B03938g.
(2) dADP <=> dATP. ATP + dADP <=> ADP + dATP (R01137, EC 2.7.4.6). Catalysed by nucleoside-diphosphate kinase: KLTH0B04004g.
(3) New starting compound: GDP <=> dGDP. dGDP + Thioredoxin disulfide + H2O <=> GDP + Thioredoxin (R02019, EC 1.17.4.1). Catalysed by ribonucleoside-diphosphate reductase subunit M1: KLTH0A04686g, KLTH0D09922g; ribonucleoside-diphosphate reductase subunit M2: KLTH0B03938g.
(4) dGDP <=> dGTP. ATP + dGDP <=> ADP + dGTP (R01857, EC 2.7.4.6). Catalysed by nucleoside-diphosphate kinase: KLTH0B04004g.
(5) New starting compound: CDP <=> dCDP. dCDP + Thioredoxin disulfide + H2O <=> Thioredoxin + CDP (R02024, EC 1.17.4.1). Catalysed by ribonucleoside-diphosphate reductase subunit M1: KLTH0A04686g, KLTH0D09922g; ribonucleoside-diphosphate reductase subunit M2: KLTH0B03938g.
(6) dCDP <=> dCTP. ATP + dCDP <=> ADP + dCTP (R02326, EC 2.7.4.6). Catalysed by nucleoside-diphosphate kinase: KLTH0B04004g.
(7) New starting compound: UDP <=> dUDP. dUDP + Thioredoxin disulfide + H2O <=> Thioredoxin + UDP (R02018, EC 1.17.4.1). Catalysed by ribonucleoside-diphosphate reductase subunit M1: KLTH0A04686g, KLTH0D09922g; ribonucleoside-diphosphate reductase subunit M2: KLTH0B03938g.
(8) dUDP <=> dUTP. ATP + dUDP <=> ADP + dUTP (R02331, EC 2.7.4.6). Catalysed by nucleoside-diphosphate kinase: KLTH0B04004g.

Reaction sequence 13 (genes listed for only part of it):
(1) L-Methionine <=> S-Adenosyl-L-methionine. Orthophosphate + Diphosphate + S-Adenosyl-L-methionine <=> ATP + L-Methionine + H2O (R00177, EC 2.5.1.6). Catalysed by S-adenosylmethionine synthetase: KLTH0F01782g.
(2) S-Adenosyl-L-methionine <=> S-Adenosylmethioninamine. S-Adenosyl-L-methionine + H+ <=> S-Adenosylmethioninamine + CO2 (R00178, EC 4.1.1.50). Catalysed by S-adenosylmethionine decarboxylase: KLTH0E14058g.
(3) S-Adenosylmethioninamine <=> 5'-Methylthioadenosine. S-Adenosylmethioninamine + Putrescine <=> 5'-Methylthioadenosine + Spermidine (R01920, EC 2.5.1.16). Catalysed by spermidine synthase: KLTH0F10560g.
(4) 5'-Methylthioadenosine <=> 5-Methylthio-D-ribose. Reaction R01401. No gene is listed for this step.
(5) 5-Methylthio-D-ribose <=> S-Methyl-5-thio-D-ribose 1-phosphate. Reaction R04143. No gene is listed for this step.
Alternative to steps 4-5: 5'-Methylthioadenosine <=> S-Methyl-5-thio-D-ribose 1-phosphate. 5'-Methylthioadenosine + Orthophosphate <=> Adenine + S-Methyl-5-thio-D-ribose 1-phosphate (R01402, EC 2.4.2.28). Catalysed by 5'-methylthioadenosine phosphorylase: KLTH0B03344g.
(6) S-Methyl-5-thio-D-ribose 1-phosphate <=> S-Methyl-5-thio-D-ribulose 1-phosphate (R04420, EC 5.3.1.23). Catalysed by methylthioribose-1-phosphate isomerase: KLTH0E05236g.
(7) S-Methyl-5-thio-D-ribulose 1-phosphate <=> 2,3-Diketo-5-methylthiopentyl-1-phosphate. S-Methyl-5-thio-D-ribulose 1-phosphate <=> 2,3-Diketo-5-methylthiopentyl-1-phosphate + H2O (R07392, EC 4.2.1.109). Catalysed by methylthioribulose-1-phosphate dehydratase: KLTH0B01386g.
(8) 2,3-Diketo-5-methylthiopentyl-1-phosphate <=> 2-Hydroxy-3-keto-5-methylthiopentenyl-1-phosphate. Reaction R07393. No gene is listed for this step.
(9) 2-Hydroxy-3-keto-5-methylthiopentenyl-1-phosphate <=> 1,2-Dihydroxy-5-(methylthio)pent-1-en-3-one. Reaction R07394. No gene is listed for this step.
Alternative to steps 8-9: 2,3-Diketo-5-methylthiopentyl-1-phosphate <=> 1,2-Dihydroxy-5-(methylthio)pent-1-en-3-one. 2,3-Diketo-5-methylthiopentyl-1-phosphate + H2O <=> 1,2-Dihydroxy-5-(methylthio)pent-1-en-3-one + Orthophosphate (R07395, EC 3.1.3.77). Catalysed by enolase-phosphatase E1: KLTH0C03388g.
(10) 1,2-Dihydroxy-5-(methylthio)pent-1-en-3-one <=> 4-Methylthio-2-oxobutanoic acid. 1,2-Dihydroxy-5-(methylthio)pent-1-en-3-one + Oxygen <=> 4-Methylthio-2-oxobutanoic acid + Formate (R07364, EC 1.13.11.54). Catalysed by 1,2-dihydroxy-3-keto-5-methylthiopentene dioxygenase: KLTH0F12408g.
(11) 4-Methylthio-2-oxobutanoic acid => L-Methionine. Reaction R07396 or R12507. No gene is listed for this step.

Reaction sequence 14:
(1) Oxaloacetate <=> Phosphoenolpyruvate. ATP + Oxaloacetate <=> ADP + Phosphoenolpyruvate + CO2 (R00341, EC 4.1.1.49). Catalysed by phosphoenolpyruvate carboxykinase (ATP): KLTH0E00902g.
(2) Phosphoenolpyruvate <=> 2-Phospho-D-glycerate. Reaction R00658 (KLTH0B08514g), as in step 9 of reaction sequence 10.
(3) 2-Phospho-D-glycerate <=> 3-Phospho-D-glycerate. Reaction R01518 (KLTH0F06688g, KLTH0G07392g), as in step 8 of reaction sequence 10.
(4) 3-Phospho-D-glycerate <=> 3-Phospho-D-glyceroyl phosphate. Reaction R01512 (KLTH0H13640g), as in step 7 of reaction sequence 10.
(5) 3-Phospho-D-glyceroyl phosphate <=> D-Glyceraldehyde 3-phosphate. Reaction R01061 (KLTH0B01958g, KLTH0G15730g), as in step 6 of reaction sequence 10.
(6) D-Glyceraldehyde 3-phosphate <=> Glycerone phosphate. Reaction R01015 (KLTH0C05104g), as in step 5 of reaction sequence 10.
(7) Glycerone phosphate + D-Glyceraldehyde 3-phosphate <=> D-Fructose 1,6-bisphosphate. Reaction R01068 (KLTH0D08250g), as in step 4 of reaction sequence 10.
(8) D-Fructose 1,6-bisphosphate <=> D-Fructose 6-phosphate. D-Fructose 1,6-bisphosphate + H2O <=> D-Fructose 6-phosphate + Orthophosphate (R00762, EC 3.1.3.11). Catalysed by fructose-1,6-bisphosphatase I: KLTH0D13794g.

Reaction sequence 15:
(1) Glycine <=> 5-Aminolevulinate. Succinyl-CoA + Glycine <=> 5-Aminolevulinate + CoA + CO2 (R00830, EC 2.3.1.37). Catalysed by 5-aminolevulinate synthase: KLTH0E10538g.
(2) 5-Aminolevulinate <=> Porphobilinogen. 2 5-Aminolevulinate <=> Porphobilinogen + 2 H2O (R00036, EC 4.2.1.24). Catalysed by porphobilinogen synthase: KLTH0D04026g.
(3) Porphobilinogen <=> Hydroxymethylbilane. 4 Porphobilinogen + H2O <=> Hydroxymethylbilane + 4 Ammonia (R00084, EC 2.5.1.61). Catalysed by hydroxymethylbilane synthase: KLTH0E10604g.
(4) Hydroxymethylbilane <=> Uroporphyrinogen III. Hydroxymethylbilane <=> Uroporphyrinogen III + H2O (R03165, EC 4.2.1.75). Catalysed by uroporphyrinogen-III synthase: KLTH0D12606g.
(5) Uroporphyrinogen III <=> Coproporphyrinogen III. Uroporphyrinogen III <=> Coproporphyrinogen III + 4 CO2 (R03197, EC 4.1.1.37). Catalysed by uroporphyrinogen decarboxylase: KLTH0C04994g.
(6) Coproporphyrinogen III <=> Protoporphyrinogen IX. Coproporphyrinogen III + Oxygen <=> Protoporphyrinogen IX + 2 CO2 + 2 H2O (R03220, EC 1.3.3.3). Catalysed by coproporphyrinogen III oxidase: KLTH0C07194g.
(7) Protoporphyrinogen IX <=> Protoporphyrin. Protoporphyrinogen IX + 3 Oxygen <=> Protoporphyrin + 3 Hydrogen peroxide (R03222, EC 1.3.3.4). Catalysed by protoporphyrinogen/coproporphyrinogen III oxidase: KLTH0F13794g.
(8) Protoporphyrin <=> Heme. Protoporphyrin + Fe2+ <=> Heme + 2 H+ (R00310, EC 4.98.1.1). Catalysed by protoporphyrin/coproporphyrin ferrochelatase: KLTH0G15400g.

Reaction sequence 16 (genes listed for only part of it):
(1) GTP <=> 2,5-Diamino-6-(5-phospho-D-ribosylamino)pyrimidin-4(3H)-one. GTP + 4 H2O <=> Formate + 2,5-Diamino-6-(5-phospho-D-ribosylamino)pyrimidin-4(3H)-one + 2 Orthophosphate (R00425, EC 3.5.4.25). Catalysed by GTP cyclohydrolase II: KLTH0E14542g.
(2) 2,5-Diamino-6-(5-phospho-D-ribosylamino)pyrimidin-4(3H)-one => 2,5-Diamino-6-(5-phospho-D-ribitylamino)pyrimidin-4(3H)-one. 2,5-Diamino-6-(5-phospho-D-ribosylamino)pyrimidin-4(3H)-one + NADH + H+ <=> 2,5-Diamino-6-(5-phospho-D-ribitylamino)pyrimidin-4(3H)-one + NAD+ (R09375, EC 1.1.1.302). Catalysed by 2,5-diamino-6-(ribosylamino)-4(3H)-pyrimidinone 5'-phosphate reductase: KLTH0G15576g. Alternatively: 2,5-Diamino-6-(5-phospho-D-ribosylamino)pyrimidin-4(3H)-one + NADPH + H+ <=> 2,5-Diamino-6-(5-phospho-D-ribitylamino)pyrimidin-4(3H)-one + NADP+ (R09376, EC 1.1.1.302). Catalysed by 2,5-diamino-6-(ribosylamino)-4(3H)-pyrimidinone 5'-phosphate reductase: KLTH0G15576g.
(3) 2,5-Diamino-6-(5-phospho-D-ribitylamino)pyrimidin-4(3H)-one <=> 5-Amino-6-(5'-phospho-D-ribitylamino)uracil. 2,5-Diamino-6-(5-phospho-D-ribitylamino)pyrimidin-4(3H)-one + H2O <=> 5-Amino-6-(5'-phospho-D-ribitylamino)uracil + Ammonia (R09377). Catalysed by tRNA pseudouridine32 synthase / 2,5-diamino-6-(5-phospho-D-ribitylamino)-pyrimidin-4(3H)-one deaminase: KLTH0C08756g.
(4) 5-Amino-6-(5'-phospho-D-ribitylamino)uracil <=> 5-Amino-6-(1-D-ribitylamino)uracil. Reaction R07280. No gene is listed for this step.
(5) New starting compound: D-Ribulose 5-phosphate <=> L-3,4-Dihydroxybutan-2-one 4-phosphate. D-Ribulose 5-phosphate <=> L-3,4-Dihydroxybutan-2-one 4-phosphate + Formate (R07281, EC 4.1.99.12). Catalysed by 3,4-dihydroxy 2-butanone 4-phosphate synthase: KLTH0C09746g.
(6) 5-Amino-6-(1-D-ribitylamino)uracil + L-3,4-Dihydroxybutan-2-one 4-phosphate <=> 6,7-Dimethyl-8-(D-ribityl)lumazine. 5-Amino-6-(1-D-ribitylamino)uracil + L-3,4-Dihydroxybutan-2-one 4-phosphate <=> 6,7-Dimethyl-8-(D-ribityl)lumazine + 2 H2O + Orthophosphate (R04457, EC 2.5.1.78). Catalysed by 6,7-dimethyl-8-ribityllumazine synthase: KLTH0F19690g.
(7) 6,7-Dimethyl-8-(D-ribityl)lumazine <=> Riboflavin. 2 6,7-Dimethyl-8-(D-ribityl)lumazine <=> Riboflavin + 5-Amino-6-(1-D-ribitylamino)uracil (R00066, EC 2.5.1.9). Catalysed by riboflavin synthase: KLTH0E04862g.
(8) Riboflavin <=> FMN. ATP + Riboflavin <=> ADP + FMN (R00549, EC 2.7.1.26). Catalysed by riboflavin kinase: KLTH0E10670g.
(9) FMN <=> FAD. ATP + FMN <=> Diphosphate + FAD (R00161, EC 2.7.7.2). Catalysed by FAD synthetase: KLTH0C08558g.

Reaction sequence 17:
(1) L-Tryptophan <=> L-Formylkynurenine. L-Tryptophan + Oxygen <=> L-Formylkynurenine (R00678, EC 1.13.11.52). Catalysed by indoleamine 2,3-dioxygenase: KLTH0C05412g.
(2) L-Formylkynurenine <=> L-Kynurenine. L-Formylkynurenine + H2O <=> Formate + L-Kynurenine (R01959, EC 3.5.1.9). Catalysed by kynurenine formamidase: KLTH0G03938g.
(3) L-Kynurenine <=> 3-Hydroxy-L-kynurenine. L-Kynurenine + Oxygen + NADPH + H+ <=> 3-Hydroxy-L-kynurenine + NADP+ + H2O (R01960, EC 1.14.13.9). Catalysed by kynurenine 3-monooxygenase: KLTH0C05786g.
(4) 3-Hydroxy-L-kynurenine <=> 3-Hydroxyanthranilate. 3-Hydroxy-L-kynurenine + H2O <=> 3-Hydroxyanthranilate + L-Alanine (R02668, EC 3.7.1.3). Catalysed by kynureninase: KLTH0F08052g.
(5) 3-Hydroxyanthranilate <=> 2-Amino-3-carboxymuconate semialdehyde. 3-Hydroxyanthranilate + Oxygen <=> 2-Amino-3-carboxymuconate semialdehyde (R02665, EC 1.13.11.6). Catalysed by 3-hydroxyanthranilate 3,4-dioxygenase: KLTH0B01364g.
(6) 2-Amino-3-carboxymuconate semialdehyde <=> Quinolinate. Quinolinate + H2O <=> 2-Amino-3-carboxymuconate semialdehyde (R04293). Non-enzymatic.
(7) Quinolinate <=> Nicotinate D-ribonucleotide. Nicotinate D-ribonucleotide + Diphosphate + CO2 <=> Quinolinate + 5-Phospho-alpha-D-ribose 1-diphosphate (R03348, EC 2.4.2.19). Catalysed by nicotinate-nucleotide pyrophosphorylase (carboxylating): KLTH0G00814g.
(8) Nicotinate D-ribonucleotide <=> Deamino-NAD+. ATP + Nicotinate D-ribonucleotide <=> Diphosphate + Deamino-NAD+ (R03005, EC 2.7.7.1, 2.7.7.18). Catalysed by nicotinamide mononucleotide adenylyltransferase: KLTH0E08756g; nicotinamide-nucleotide adenylyltransferase: KLTH0F01012g.
(9) Deamino-NAD+ <=> NAD+. ATP + Deamino-NAD+ + L-Glutamine + H2O <=> AMP + Diphosphate + NAD+ + L-Glutamate (R00257, EC 6.3.5.1). Catalysed by NAD+ synthase (glutamine-hydrolysing): KLTH0H15004g.

Reaction sequence 18:
(1) Phosphoenolpyruvate + D-Erythrose 4-phosphate <=> 2-Dehydro-3-deoxy-D-arabino-heptonate 7-phosphate. Phosphoenolpyruvate + D-Erythrose 4-phosphate + H2O <=> 2-Dehydro-3-deoxy-D-arabino-heptonate 7-phosphate + Orthophosphate (R01826, EC 2.5.1.54). Catalysed by 3-deoxy-7-phosphoheptulonate synthase: KLTH0C07370g, KLTH0H05346g.
(2) 2-Dehydro-3-deoxy-D-arabino-heptonate 7-phosphate <=> 3-Dehydroquinate. 2-Dehydro-3-deoxy-D-arabino-heptonate 7-phosphate <=> 3-Dehydroquinate + Orthophosphate (R03083, EC 4.2.3.4). Catalysed by pentafunctional AROM polypeptide: KLTH0G13090g.
(3) 3-Dehydroquinate <=> 3-Dehydroshikimate. 3-Dehydroquinate <=> 3-Dehydroshikimate + H2O (R03084, EC 4.2.1.10). Catalysed by pentafunctional AROM polypeptide: KLTH0G13090g.
(4) 3-Dehydroshikimate <=> Shikimate. Shikimate + NADP+ <=> 3-Dehydroshikimate + NADPH + H+ (R02413, EC 1.1.1.25). Catalysed by pentafunctional AROM polypeptide: KLTH0G13090g.
(5) Shikimate <=> Shikimate 3-phosphate. ATP + Shikimate <=> ADP + Shikimate 3-phosphate (R02412, EC 2.7.1.71). Catalysed by pentafunctional AROM polypeptide: KLTH0G13090g.
(6) Shikimate 3-phosphate <=> 5-O-(1-Carboxyvinyl)-3-phosphoshikimate. Phosphoenolpyruvate + Shikimate 3-phosphate <=> Orthophosphate + 5-O-(1-Carboxyvinyl)-3-phosphoshikimate (R03460, EC 2.5.1.19). Catalysed by pentafunctional AROM polypeptide: KLTH0G13090g.
(7) 5-O-(1-Carboxyvinyl)-3-phosphoshikimate <=> Chorismate. 5-O-(1-Carboxyvinyl)-3-phosphoshikimate <=> Chorismate + Orthophosphate (R01714, EC 4.2.3.5). Catalysed by chorismate synthase: KLTH0F09218g.

Reaction sequence 19 (genes listed for only part of it):
(1) 4-Hydroxybenzoate + all-trans-Polyprenyl diphosphate <=> 4-Hydroxy-3-polyprenylbenzoate. all-trans-Polyprenyl diphosphate + 4-Hydroxybenzoate <=> 4-Hydroxy-3-polyprenylbenzoate + Diphosphate (R05000, EC 2.5.1.39). Catalysed by 4-hydroxybenzoate polyprenyltransferase: KLTH0A07150g.
(2) 4-Hydroxy-3-polyprenylbenzoate <=> 3,4-Dihydroxy-5-polyprenylbenzoate. 4-Hydroxy-3-polyprenylbenzoate + 2 Reduced [2Fe-2S] ferredoxin + Oxygen + 2 H+ <=> 3,4-Dihydroxy-5-polyprenylbenzoate + 2 Oxidized [2Fe-2S] ferredoxin + H2O (R08770, EC 1.14.15.45). Catalysed by 4-hydroxy-3-polyprenylbenzoate 5-hydroxylase / 2-methoxy-6-polyprenylphenol 4-hydroxylase: KLTH0F02860g.
(3) 3,4-Dihydroxy-5-polyprenylbenzoate <=> 3-Methoxy-4-hydroxy-5-polyprenylbenzoate. 3,4-Dihydroxy-5-polyprenylbenzoate + S-Adenosyl-L-methionine <=> 3-Methoxy-4-hydroxy-5-polyprenylbenzoate + S-Adenosyl-L-homocysteine (R08771, EC 2.1.1.114). Catalysed by polyprenyldihydroxybenzoate methyltransferase / 3-demethylubiquinol 3-O-methyltransferase: KLTH0C09812g.
(4) 3-Methoxy-4-hydroxy-5-polyprenylbenzoate <=> 2-Polyprenyl-6-methoxyphenol. 3-Methoxy-4-hydroxy-5-polyprenylbenzoate <=> 2-Polyprenyl-6-methoxyphenol + CO2 (R08772, EC 4.1.1.130). Catalysed by 4-hydroxy-3-methoxy-5-polyprenylbenzoate decarboxylase: KLTH0F08184g.
(5) 2-Polyprenyl-6-methoxyphenol <=> 2-Methoxy-6-all-trans-polyprenyl-1,4-benzoquinol. 2-Polyprenyl-6-methoxyphenol + 2 Reduced [2Fe-2S] ferredoxin + Oxygen + 2 H+ <=> 2-Methoxy-6-all-trans-polyprenyl-1,4-benzoquinol + 2 Oxidized [2Fe-2S] ferredoxin + H2O (R13426, EC 1.14.15.46). Catalysed by 4-hydroxy-3-polyprenylbenzoate 5-hydroxylase / 2-methoxy-6-polyprenylphenol 4-hydroxylase: KLTH0F02860g.
(6) 2-Methoxy-6-all-trans-polyprenyl-1,4-benzoquinol <=> 5-Methoxy-2-methyl-3-(all-trans-polyprenyl)benzene-1,4-diol. S-Adenosyl-L-methionine + 2-Methoxy-6-all-trans-polyprenyl-1,4-benzoquinol <=> S-Adenosyl-L-homocysteine + 5-Methoxy-2-methyl-3-(all-trans-polyprenyl)benzene-1,4-diol (R09737, EC 2.1.1.201). Catalysed by 2-methoxy-6-polyprenyl-1,4-benzoquinol methylase: KLTH0G08690g.
(7) 5-Methoxy-2-methyl-3-(all-trans-polyprenyl)benzene-1,4-diol => 2-Polyprenyl-3-methyl-6-methoxy-1,4-benzoquinone. Reaction R13456. No gene is listed for this step.
(8) 2-Polyprenyl-3-methyl-6-methoxy-1,4-benzoquinone <=> 2-Polyprenyl-3-methyl-5-hydroxy-6-methoxy-1,4-benzoquinone. 2-Polyprenyl-3-methyl-6-methoxy-1,4-benzoquinone + NADH + Oxygen <=> 2-Polyprenyl-3-methyl-5-hydroxy-6-methoxy-1,4-benzoquinone + NAD+ + H2O (R13408, EC 1.14.13.253). Catalysed by 3-demethoxyubiquinone 3-hydroxylase (NADH): KLTH0F15774g.
(9) 2-Polyprenyl-3-methyl-5-hydroxy-6-methoxy-1,4-benzoquinone <=> Ubiquinone. 2-Polyprenyl-3-methyl-5-hydroxy-6-methoxy-1,4-benzoquinone + S-Adenosyl-L-methionine <=> Ubiquinone + S-Adenosyl-L-homocysteine (R08781, EC 2.1.1.64). Catalysed by polyprenyldihydroxybenzoate methyltransferase / 3-demethylubiquinol 3-O-methyltransferase: KLTH0C09812g.

Reaction sequence 20:
(1) L-Glutamine <=> Carbamoyl phosphate. 2 ATP + L-Glutamine + HCO3- + H2O <=> 2 ADP + Orthophosphate + L-Glutamate + Carbamoyl phosphate (R00575, EC 6.3.5.5). Catalysed by carbamoyl-phosphate synthase large subunit: KLTH0E01452g; carbamoyl-phosphate synthase small subunit: KLTH0H15114g; carbamoyl-phosphate synthase / aspartate carbamoyltransferase: KLTH0F05874g.
(2) Carbamoyl phosphate <=> N-Carbamoyl-L-aspartate. Carbamoyl phosphate + L-Aspartate <=> Orthophosphate + N-Carbamoyl-L-aspartate (R01397, EC 2.1.3.2). Catalysed by carbamoyl-phosphate synthase / aspartate carbamoyltransferase: KLTH0F05874g.
(3) N-Carbamoyl-L-aspartate <=> (S)-Dihydroorotate. (S)-Dihydroorotate + H2O <=> N-Carbamoyl-L-aspartate (R01993, EC 3.5.2.3). Catalysed by dihydroorotase: KLTH0D15444g.

The pathway described above: Metabolic pathways - Lachancea thermotolerans
KEGG pathway lth01100
